pyrimidine deoxyribonucleosides degradation in an organism or community that the file does not name
Subsystem of Coprosoma_intestinipullorum_corn_gapFilled_adapted (ParkinsonLab/Chicken_microbiome), a genome-scale metabolic model of an organism or community that the file does not name. It holds 9 reactions and 1 gene.

- Phosphate + Thymidine ⇌ Thymine + deoxyribose-1-phosphate in the cytosol. thymidine:phosphate deoxy-alpha-D-ribosyltransferase (EC 2.4.2.2, 2.4.2.4), encoded by k141_162_2234_990.
- Phosphate + Deoxyguanosine ⇌ deoxyribose-1-phosphate + Guanine in the cytosol. Deoxyguanosine:orthophosphate ribosyltransferase (EC 2.4.2.2, 2.4.2.4), encoded by k141_162_2234_990.
- Phosphate + Deoxyuridine ⇌ Uracil + deoxyribose-1-phosphate in the cytosol. deoxyuridine:orthophosphate 2-deoxy-D-ribosyltransferase (EC 2.4.2.2, 2.4.2.4), encoded by k141_162_2234_990.
- Phosphate + Uridine ⇌ Ribose 1-phosphate + Uracil in the cytosol. Uridine:phosphate alpha-D-ribosyltransferase (EC 2.4.2.2, 2.4.2.3), encoded by k141_162_2234_990.
- Phosphate + Cytidine ⇌ Ribose 1-phosphate + Cytosine in the cytosol. Cytidine:orthophosphate alpha-D-ribosyltransferase (EC 2.4.2.3, 2.4.2.2), encoded by k141_162_2234_990.
- Phosphate + Deoxyinosine ⇌ deoxyribose-1-phosphate + HYXN in the cytosol. Deoxyinosine:orthophosphate ribosyltransferase (EC 2.4.2.2, 2.4.2.4), encoded by k141_162_2234_990.
- deoxyribose-1-phosphate + 5-FU ⇌ Phosphate + Floxuridine in the cytosol. 5-fluorodeoxyuridine:phosphate deoxy-alpha-D-ribosyltransferase (EC 2.4.2.2, 2.4.2.4), encoded by k141_162_2234_990.
- Phosphate + N-D-Ribosylpyrimidine → H+ + Ribose 1-phosphate + Pyrimidine in the cytosol. Pyrimidine-nucleoside:orthophosphate alpha-D-ribosyltransferase (EC 2.4.2.3, 2.4.2.2), encoded by k141_162_2234_990.
- Phosphate + Doxifluridine ⇌ 5-FU + 5-Deoxyribose-1-phosphate in the cytosol. 5'-deoxy-5-fluorouridine:phosphate deoxy-alpha-D-ribosyltransferase (EC 2.4.2.2, 2.4.2.4), encoded by k141_162_2234_990.